A KEGG organism pathway
Organism: Flavobacterium sp. SLB02 (Prokaryotes > Bacteria > Bacteroidota > Flavobacterium)
Genes are placed on KEGG's reference pathway by orthology. The organism may not use every step.
Only part of this genome's gene assignments is listed here.

## Reaction sequence 1 (genes listed for only part of it)
1) D-Fructose 6-phosphate => D-Glucosamine 6-phosphate. L-Glutamine + D-Fructose 6-phosphate <=> L-Glutamate + D-Glucosamine 6-phosphate (R00768, EC 2.6.1.16). Catalysed by glutamine---fructose-6-phosphate transaminase (isomerizing): glmS (GIY83_20760).
2) D-Glucosamine 6-phosphate <=> alpha-D-Glucosamine 1-phosphate. Reaction R02060.
3) alpha-D-Glucosamine 1-phosphate => N-Acetyl-alpha-D-glucosamine 1-phosphate. Reaction R05332.
4) N-Acetyl-alpha-D-glucosamine 1-phosphate => UDP-N-acetyl-alpha-D-glucosamine. Reaction R00416.
5) UDP-N-acetyl-alpha-D-glucosamine => UDP-N-acetyl-3-(1-carboxyvinyl)-D-glucosamine. Phosphoenolpyruvate + UDP-N-acetyl-alpha-D-glucosamine <=> UDP-N-acetyl-3-(1-carboxyvinyl)-D-glucosamine + Orthophosphate (R00660, EC 2.5.1.7). Catalysed by UDP-N-acetylglucosamine 1-carboxyvinyltransferase: murA (GIY83_24065).
6) UDP-N-acetyl-3-(1-carboxyvinyl)-D-glucosamine => UDP-N-acetylmuramate. UDP-N-acetylmuramate + NAD+ <=> UDP-N-acetyl-3-(1-carboxyvinyl)-D-glucosamine + NADH + H+ (R03191, EC 1.3.1.98). Catalysed by UDP-N-acetylmuramate dehydrogenase: murB (GIY83_23675). Alternatively: UDP-N-acetylmuramate + NADP+ <=> UDP-N-acetyl-3-(1-carboxyvinyl)-D-glucosamine + NADPH + H+ (R03192, EC 1.3.1.98). Catalysed by UDP-N-acetylmuramate dehydrogenase: murB.

## Further reactions
alpha-D-Glucose => alpha-D-Glucose 6-phosphate. ATP + alpha-D-Glucose <=> ADP + alpha-D-Glucose 6-phosphate (R01786, EC 2.7.1.2). Catalysed by glucokinase: GIY83_09095.
D-Mannose 6-phosphate <=> D-Mannose 1-phosphate (R01818, EC 5.4.2.8). Catalysed by phosphomannomutase: glmM (GIY83_03565).
UDP-glucose <=> UDP-alpha-D-galactose (R00291, EC 5.1.3.2). Catalysed by UDP-glucose 4-epimerase: galE (GIY83_16220).
N-Acetyl-D-glucosamine 6-phosphate => D-Glucosamine 6-phosphate. N-Acetyl-D-glucosamine 6-phosphate + H2O <=> D-Glucosamine 6-phosphate + Acetate (R02059, EC 3.5.1.25). Catalysed by N-acetylglucosamine-6-phosphate deacetylase: nagA (GIY83_01260).
Chitobiose => N-Acetyl-D-glucosamine. Chitobiose + H2O <=> 2 N-Acetyl-D-glucosamine (R00022, EC 3.2.1.52). Catalysed by hexosaminidase: GIY83_21555.
N-Acetylmuramic acid 6-phosphate <=> N-Acetyl-D-glucosamine 6-phosphate. (R)-Lactate + N-Acetyl-D-glucosamine 6-phosphate <=> N-Acetylmuramic acid 6-phosphate + H2O (R08555, EC 4.2.1.126). Catalysed by N-acetylmuramic acid 6-phosphate etherase: murQ (GIY83_01370), murQ (GIY83_12505).
D-Glucose 1-phosphate <=> ADP-glucose. ATP + D-Glucose 1-phosphate <=> Diphosphate + ADP-glucose (R00948, EC 2.7.7.27). Catalysed by glucose-1-phosphate adenylyltransferase: GIY83_07355.
D-Glucose 1-phosphate => dTDP-glucose. dTTP + D-Glucose 1-phosphate <=> Diphosphate + dTDP-glucose (R02328, EC 2.7.7.24). Catalysed by glucose-1-phosphate thymidylyltransferase: rfbA (GIY83_23165).

Name of this pathway: Amino sugar and nucleotide sugar metabolism - Flavobacterium sp. SLB02
KEGG pathway flz00520
Class: Metabolism > Glycan biosynthesis and metabolism

## Modules complete in this genome
GDP-Man biosynthesis, Fru-6P => GDP-Man (M01000)
